ViNE_precursor (diCenzo-GC/ViNE_Reconstruction): phenylpropanoid biosynthesis
Organism: an organism or community that the file does not name
94 reactions and 259 genes.

reaction | equation | compartment | EC | gene rule | PMID
5-O-(4-coumaroyl)-D-quinate 3′-monooxygenase | Leave_OXYGEN-MOLECULE + Leave_PROTON + Leave_NADPH + Leave_4-COUMAROYLQUINATE => Leave_WATER + Leave_NADP + Leave_CAFFEOYLQUINATE | C | - | - | -
RXN-2622 | Leave_CAFFEOYLQUINATE + Leave_CO-A => Leave_CAFFEOYL-COA + Leave_QUINATE | C | - | Leave_MtrunA17Chr7g0235531 or Leave_MtrunA17Chr1g0163441 or Leave_MtrunA17Chr8g0361771 or Leave_MtrunA17Chr2g0334001 or Leave_MtrunA17Chr4g0001861 or Leave_MtrunA17Chr4g0001811 or Leave_MtrunA17Chr3g0141851 | -
RXN-2601 | Leave_P-COUMAROYL-COA + Leave_QUINATE => Leave_4-COUMAROYLQUINATE + Leave_CO-A | C | - | Leave_MtrunA17Chr7g0235531 or Leave_MtrunA17Chr1g0163441 or Leave_MtrunA17Chr8g0361771 or Leave_MtrunA17Chr8g0376891 or Leave_MtrunA17Chr3g0095731 or Leave_MtrunA17Chr2g0334001 or Leave_MtrunA17Chr8g0371821 or Leave_MtrunA17Chr8g0376901 or Leave_MtrunA17Chr4g0001861 or Leave_MtrunA17Chr4g0001811 or Leave_MtrunA17Chr3g0141851 | -
4-coumarate—CoA ligase | Leave_ATP + Leave_CO-A + Leave_COUMARATE => Leave_AMP + Leave_PPI + Leave_P-COUMAROYL-COA | C | - | Leave_MtrunA17Chr1g0180551 or Leave_MtrunA17Chr1g0180541 or Leave_MtrunA17Chr2g0334131 or Leave_MtrunA17Chr5g0409771 or Leave_MtrunA17Chr4g0072561 or Leave_MtrunA17Chr5g0409791 or Leave_MtrunA17Chr2g0327341 or Leave_MtrunA17Chr5g0395431 or Leave_MtrunA17Chr4g0000461 or Leave_MtrunA17Chr4g0028451 or Leave_MtrunA17Chr4g0039791 or Leave_MtrunA17Chr1g0186071 or Leave_MtrunA17Chr3g0121951 or Leave_MtrunA17Chr1g0157401 or Leave_MtrunA17Chr3g0102411 | -
RXN-1101 | Leave_PROTON + Leave_NADPH + Leave_P-COUMAROYL-COA => Leave_NADP + Leave_CO-A + Leave_COUMARALDEHYDE | C | - | Leave_MtrunA17Chr6g0450211 | -
RXN-2621 | Leave_CO-A + Leave_CAFFEOYLSHIKIMATE => Leave_SHIKIMATE + Leave_CAFFEOYL-COA | C | - | Leave_MtrunA17Chr7g0235531 or Leave_MtrunA17Chr1g0163441 or Leave_MtrunA17Chr8g0361771 or Leave_MtrunA17Chr2g0334001 or Leave_MtrunA17Chr4g0001861 or Leave_MtrunA17Chr4g0001811 or Leave_MtrunA17Chr3g0141851 | -
RXN-1102 | Leave_PROTON + Leave_NADPH + Leave_COUMARALDEHYDE => Leave_NADP + Leave_COUMARYL-ALCOHOL | C | - | Leave_MtrunA17Chr4g0064291 | -
RXN-1106 | Leave_PROTON + Leave_NADPH + Leave_FERULOYL-COA => Leave_NADP + Leave_CO-A + Leave_CONIFERYL-ALDEHYDE | C | - | Leave_MtrunA17Chr4g0001321 or Leave_MtrunA17Chr6g0450211 or Leave_MtrunA17Chr2g0333781 | -
RXN-1142 | Leave_OXYGEN-MOLECULE + Leave_PROTON + Leave_NADPH + Leave_CONIFERYL-ALDEHYDE => Leave_WATER + Leave_NADP + Leave_5-HYDROXY-CONIFERALDEHYDE | C | - | - | -
RXN-1143 | Leave_S-ADENOSYLMETHIONINE + Leave_5-HYDROXY-CONIFERALDEHYDE => Leave_PROTON + Leave_ADENOSYL-HOMO-CYS + Leave_SINAPALDEHYDE | C | - | Leave_MtrunA17Chr3g0128011 or Leave_MtrunA17Chr7g0223241 or Leave_MtrunA17Chr7g0276411 or Leave_MtrunA17Chr7g0218271 or Leave_MtrunA17Chr6g0482291 or Leave_MtrunA17Chr7g0276401 or Leave_MtrunA17Chr7R0333240 | -
RXN-1125 | Leave_PROTON + Leave_NADPH + Leave_SINAPALDEHYDE => Leave_NADP + Leave_SINAPYL-ALCOHOL | C | - | - | -
RXN-11654 | Leave_PROTON + Leave_NADPH + Leave_CONIFERYL-ALDEHYDE => Leave_NADP + Leave_CONIFERYL-ALCOHOL | C | - | - | -
5-O-(4-coumaroyl)-D-quinate 3′-monooxygenase | Root_PROTON + Root_OXYGEN-MOLECULE + Root_NADPH + Root_4-COUMAROYLQUINATE => Root_WATER + Root_NADP + Root_CAFFEOYLQUINATE | C | - | - | -
RXN-2622 | Root_CAFFEOYLQUINATE + Root_CO-A => Root_CAFFEOYL-COA + Root_QUINATE | C | - | Root_MtrunA17Chr7g0235531 or Root_MtrunA17Chr1g0163441 or Root_MtrunA17Chr8g0361771 or Root_MtrunA17Chr2g0334001 or Root_MtrunA17Chr4g0001861 or Root_MtrunA17Chr4g0001811 or Root_MtrunA17Chr3g0141851 | -
RXN-2601 | Root_P-COUMAROYL-COA + Root_QUINATE => Root_4-COUMAROYLQUINATE + Root_CO-A | C | - | Root_MtrunA17Chr7g0235531 or Root_MtrunA17Chr1g0163441 or Root_MtrunA17Chr8g0361771 or Root_MtrunA17Chr8g0376891 or Root_MtrunA17Chr3g0095731 or Root_MtrunA17Chr2g0334001 or Root_MtrunA17Chr8g0371821 or Root_MtrunA17Chr8g0376901 or Root_MtrunA17Chr4g0001861 or Root_MtrunA17Chr4g0001811 or Root_MtrunA17Chr3g0141851 | -
4-coumarate—CoA ligase | Root_ATP + Root_CO-A + Root_COUMARATE => Root_PPI + Root_AMP + Root_P-COUMAROYL-COA | C | - | Root_MtrunA17Chr1g0180551 or Root_MtrunA17Chr1g0180541 or Root_MtrunA17Chr2g0334131 or Root_MtrunA17Chr5g0409771 or Root_MtrunA17Chr4g0072561 or Root_MtrunA17Chr5g0409791 or Root_MtrunA17Chr2g0327341 or Root_MtrunA17Chr5g0395431 or Root_MtrunA17Chr4g0000461 or Root_MtrunA17Chr4g0028451 or Root_MtrunA17Chr4g0039791 or Root_MtrunA17Chr1g0186071 or Root_MtrunA17Chr3g0121951 or Root_MtrunA17Chr1g0157401 or Root_MtrunA17Chr3g0102411 | -
RXN-1101 | Root_PROTON + Root_NADPH + Root_P-COUMAROYL-COA => Root_NADP + Root_CO-A + Root_COUMARALDEHYDE | C | - | Root_MtrunA17Chr6g0450211 | -
RXN-2621 | Root_CO-A + Root_CAFFEOYLSHIKIMATE => Root_SHIKIMATE + Root_CAFFEOYL-COA | C | - | Root_MtrunA17Chr7g0235531 or Root_MtrunA17Chr1g0163441 or Root_MtrunA17Chr8g0361771 or Root_MtrunA17Chr2g0334001 or Root_MtrunA17Chr4g0001861 or Root_MtrunA17Chr4g0001811 or Root_MtrunA17Chr3g0141851 | -
RXN-1102 | Root_PROTON + Root_NADPH + Root_COUMARALDEHYDE => Root_NADP + Root_COUMARYL-ALCOHOL | C | - | Root_MtrunA17Chr4g0064291 | -
RXN-1106 | Root_PROTON + Root_NADPH + Root_FERULOYL-COA => Root_NADP + Root_CO-A + Root_CONIFERYL-ALDEHYDE | C | - | Root_MtrunA17Chr4g0001321 or Root_MtrunA17Chr6g0450211 or Root_MtrunA17Chr2g0333781 | -
RXN-1142 | Root_PROTON + Root_OXYGEN-MOLECULE + Root_NADPH + Root_CONIFERYL-ALDEHYDE => Root_WATER + Root_NADP + Root_5-HYDROXY-CONIFERALDEHYDE | C | - | - | -
RXN-1143 | Root_S-ADENOSYLMETHIONINE + Root_5-HYDROXY-CONIFERALDEHYDE => Root_PROTON + Root_ADENOSYL-HOMO-CYS + Root_SINAPALDEHYDE | C | - | Root_MtrunA17Chr3g0128011 or Root_MtrunA17Chr7g0223241 or Root_MtrunA17Chr7g0276411 or Root_MtrunA17Chr7g0218271 or Root_MtrunA17Chr6g0482291 or Root_MtrunA17Chr7g0276401 or Root_MtrunA17Chr7R0333240 | -
RXN-1125 | Root_PROTON + Root_NADPH + Root_SINAPALDEHYDE => Root_NADP + Root_SINAPYL-ALCOHOL | C | - | - | -
RXN-11654 | Root_PROTON + Root_NADPH + Root_CONIFERYL-ALDEHYDE => Root_NADP + Root_CONIFERYL-ALCOHOL | C | - | - | -
5-O-(4-coumaroyl)-D-quinate 3′-monooxygenase | NoduleI_PROTON + NoduleI_NADPH + NoduleI_OXYGEN-MOLECULE + NoduleI_4-COUMAROYLQUINATE => NoduleI_WATER + NoduleI_NADP + NoduleI_CAFFEOYLQUINATE | C | - | - | -
RXN-2622 | NoduleI_CO-A + NoduleI_CAFFEOYLQUINATE => NoduleI_CAFFEOYL-COA + NoduleI_QUINATE | C | - | NoduleI_MtrunA17Chr7g0235531 or NoduleI_MtrunA17Chr1g0163441 or NoduleI_MtrunA17Chr8g0361771 or NoduleI_MtrunA17Chr2g0334001 or NoduleI_MtrunA17Chr4g0001861 or NoduleI_MtrunA17Chr4g0001811 or NoduleI_MtrunA17Chr3g0141851 | -
RXN-2601 | NoduleI_P-COUMAROYL-COA + NoduleI_QUINATE => NoduleI_CO-A + NoduleI_4-COUMAROYLQUINATE | C | - | NoduleI_MtrunA17Chr7g0235531 or NoduleI_MtrunA17Chr1g0163441 or NoduleI_MtrunA17Chr8g0361771 or NoduleI_MtrunA17Chr8g0376891 or NoduleI_MtrunA17Chr3g0095731 or NoduleI_MtrunA17Chr2g0334001 or NoduleI_MtrunA17Chr8g0371821 or NoduleI_MtrunA17Chr8g0376901 or NoduleI_MtrunA17Chr4g0001861 or NoduleI_MtrunA17Chr4g0001811 or NoduleI_MtrunA17Chr3g0141851 | -
4-coumarate—CoA ligase | NoduleI_ATP + NoduleI_CO-A + NoduleI_COUMARATE => NoduleI_AMP + NoduleI_PPI + NoduleI_P-COUMAROYL-COA | C | - | NoduleI_MtrunA17Chr1g0180551 or NoduleI_MtrunA17Chr1g0180541 or NoduleI_MtrunA17Chr2g0334131 or NoduleI_MtrunA17Chr5g0409771 or NoduleI_MtrunA17Chr4g0072561 or NoduleI_MtrunA17Chr5g0409791 or NoduleI_MtrunA17Chr2g0327341 or NoduleI_MtrunA17Chr5g0395431 or NoduleI_MtrunA17Chr4g0000461 or NoduleI_MtrunA17Chr4g0028451 or NoduleI_MtrunA17Chr4g0039791 or NoduleI_MtrunA17Chr1g0186071 or NoduleI_MtrunA17Chr3g0121951 or NoduleI_MtrunA17Chr1g0157401 or NoduleI_MtrunA17Chr3g0102411 | -
RXN-1101 | NoduleI_PROTON + NoduleI_NADPH + NoduleI_P-COUMAROYL-COA => NoduleI_NADP + NoduleI_CO-A + NoduleI_COUMARALDEHYDE | C | - | NoduleI_MtrunA17Chr6g0450211 | -
RXN-2621 | NoduleI_CO-A + NoduleI_CAFFEOYLSHIKIMATE => NoduleI_SHIKIMATE + NoduleI_CAFFEOYL-COA | C | - | NoduleI_MtrunA17Chr7g0235531 or NoduleI_MtrunA17Chr1g0163441 or NoduleI_MtrunA17Chr8g0361771 or NoduleI_MtrunA17Chr2g0334001 or NoduleI_MtrunA17Chr4g0001861 or NoduleI_MtrunA17Chr4g0001811 or NoduleI_MtrunA17Chr3g0141851 | -
RXN-1102 | NoduleI_PROTON + NoduleI_NADPH + NoduleI_COUMARALDEHYDE => NoduleI_NADP + NoduleI_COUMARYL-ALCOHOL | C | - | NoduleI_MtrunA17Chr4g0064291 | -
RXN-1106 | NoduleI_PROTON + NoduleI_NADPH + NoduleI_FERULOYL-COA => NoduleI_NADP + NoduleI_CO-A + NoduleI_CONIFERYL-ALDEHYDE | C | - | NoduleI_MtrunA17Chr4g0001321 or NoduleI_MtrunA17Chr6g0450211 or NoduleI_MtrunA17Chr2g0333781 | -
RXN-1142 | NoduleI_PROTON + NoduleI_NADPH + NoduleI_OXYGEN-MOLECULE + NoduleI_CONIFERYL-ALDEHYDE => NoduleI_WATER + NoduleI_NADP + NoduleI_5-HYDROXY-CONIFERALDEHYDE | C | - | - | -
RXN-1143 | NoduleI_S-ADENOSYLMETHIONINE + NoduleI_5-HYDROXY-CONIFERALDEHYDE => NoduleI_PROTON + NoduleI_ADENOSYL-HOMO-CYS + NoduleI_SINAPALDEHYDE | C | - | NoduleI_MtrunA17Chr3g0128011 or NoduleI_MtrunA17Chr7g0223241 or NoduleI_MtrunA17Chr7g0276411 or NoduleI_MtrunA17Chr7g0218271 or NoduleI_MtrunA17Chr6g0482291 or NoduleI_MtrunA17Chr7g0276401 or NoduleI_MtrunA17Chr7R0333240 | -
RXN-1125 | NoduleI_PROTON + NoduleI_NADPH + NoduleI_SINAPALDEHYDE => NoduleI_NADP + NoduleI_SINAPYL-ALCOHOL | C | - | - | -
RXN-1144 | NoduleI_PROTON + NoduleI_NADPH + NoduleI_OXYGEN-MOLECULE + NoduleI_CONIFERYL-ALCOHOL => NoduleI_WATER + NoduleI_NADP + NoduleI_5-HYDROXY-CONIFERYL-ALCOHOL | C | - | - | -
RXN2GG-5293 | NoduleI_S-ADENOSYLMETHIONINE + NoduleI_5-HYDROXY-CONIFERYL-ALCOHOL => NoduleI_PROTON + NoduleI_ADENOSYL-HOMO-CYS + NoduleI_SINAPYL-ALCOHOL | C | - | - | -
RXN-11654 | NoduleI_PROTON + NoduleI_NADPH + NoduleI_CONIFERYL-ALDEHYDE => NoduleI_NADP + NoduleI_CONIFERYL-ALCOHOL | C | - | - | -
5-O-(4-coumaroyl)-D-quinate 3′-monooxygenase | NoduleIId_PROTON + NoduleIId_NADPH + NoduleIId_OXYGEN-MOLECULE + NoduleIId_4-COUMAROYLQUINATE => NoduleIId_WATER + NoduleIId_NADP + NoduleIId_CAFFEOYLQUINATE | C | - | - | -
RXN-2622 | NoduleIId_CO-A + NoduleIId_CAFFEOYLQUINATE => NoduleIId_CAFFEOYL-COA + NoduleIId_QUINATE | C | - | NoduleIId_MtrunA17Chr7g0235531 or NoduleIId_MtrunA17Chr1g0163441 or NoduleIId_MtrunA17Chr8g0361771 or NoduleIId_MtrunA17Chr2g0334001 or NoduleIId_MtrunA17Chr4g0001861 or NoduleIId_MtrunA17Chr4g0001811 or NoduleIId_MtrunA17Chr3g0141851 | -
RXN-2601 | NoduleIId_P-COUMAROYL-COA + NoduleIId_QUINATE => NoduleIId_CO-A + NoduleIId_4-COUMAROYLQUINATE | C | - | NoduleIId_MtrunA17Chr7g0235531 or NoduleIId_MtrunA17Chr1g0163441 or NoduleIId_MtrunA17Chr8g0361771 or NoduleIId_MtrunA17Chr8g0376891 or NoduleIId_MtrunA17Chr3g0095731 or NoduleIId_MtrunA17Chr2g0334001 or NoduleIId_MtrunA17Chr8g0371821 or NoduleIId_MtrunA17Chr8g0376901 or NoduleIId_MtrunA17Chr4g0001861 or NoduleIId_MtrunA17Chr4g0001811 or NoduleIId_MtrunA17Chr3g0141851 | -
4-coumarate—CoA ligase | NoduleIId_ATP + NoduleIId_CO-A + NoduleIId_COUMARATE => NoduleIId_AMP + NoduleIId_PPI + NoduleIId_P-COUMAROYL-COA | C | - | NoduleIId_MtrunA17Chr1g0180551 or NoduleIId_MtrunA17Chr1g0180541 or NoduleIId_MtrunA17Chr2g0334131 or NoduleIId_MtrunA17Chr5g0409771 or NoduleIId_MtrunA17Chr4g0072561 or NoduleIId_MtrunA17Chr5g0409791 or NoduleIId_MtrunA17Chr2g0327341 or NoduleIId_MtrunA17Chr5g0395431 or NoduleIId_MtrunA17Chr4g0000461 or NoduleIId_MtrunA17Chr4g0028451 or NoduleIId_MtrunA17Chr4g0039791 or NoduleIId_MtrunA17Chr1g0186071 or NoduleIId_MtrunA17Chr3g0121951 or NoduleIId_MtrunA17Chr1g0157401 or NoduleIId_MtrunA17Chr3g0102411 | -
RXN-1101 | NoduleIId_PROTON + NoduleIId_NADPH + NoduleIId_P-COUMAROYL-COA => NoduleIId_NADP + NoduleIId_CO-A + NoduleIId_COUMARALDEHYDE | C | - | NoduleIId_MtrunA17Chr6g0450211 | -
RXN-2621 | NoduleIId_CO-A + NoduleIId_CAFFEOYLSHIKIMATE => NoduleIId_SHIKIMATE + NoduleIId_CAFFEOYL-COA | C | - | NoduleIId_MtrunA17Chr7g0235531 or NoduleIId_MtrunA17Chr1g0163441 or NoduleIId_MtrunA17Chr8g0361771 or NoduleIId_MtrunA17Chr2g0334001 or NoduleIId_MtrunA17Chr4g0001861 or NoduleIId_MtrunA17Chr4g0001811 or NoduleIId_MtrunA17Chr3g0141851 | -
RXN-1102 | NoduleIId_PROTON + NoduleIId_NADPH + NoduleIId_COUMARALDEHYDE => NoduleIId_NADP + NoduleIId_COUMARYL-ALCOHOL | C | - | NoduleIId_MtrunA17Chr4g0064291 | -
RXN-1106 | NoduleIId_PROTON + NoduleIId_NADPH + NoduleIId_FERULOYL-COA => NoduleIId_NADP + NoduleIId_CO-A + NoduleIId_CONIFERYL-ALDEHYDE | C | - | NoduleIId_MtrunA17Chr4g0001321 or NoduleIId_MtrunA17Chr6g0450211 or NoduleIId_MtrunA17Chr2g0333781 | -
RXN-1142 | NoduleIId_PROTON + NoduleIId_NADPH + NoduleIId_OXYGEN-MOLECULE + NoduleIId_CONIFERYL-ALDEHYDE => NoduleIId_WATER + NoduleIId_NADP + NoduleIId_5-HYDROXY-CONIFERALDEHYDE | C | - | - | -
RXN-1143 | NoduleIId_S-ADENOSYLMETHIONINE + NoduleIId_5-HYDROXY-CONIFERALDEHYDE => NoduleIId_PROTON + NoduleIId_ADENOSYL-HOMO-CYS + NoduleIId_SINAPALDEHYDE | C | - | NoduleIId_MtrunA17Chr3g0128011 or NoduleIId_MtrunA17Chr7g0223241 or NoduleIId_MtrunA17Chr7g0276411 or NoduleIId_MtrunA17Chr7g0218271 or NoduleIId_MtrunA17Chr6g0482291 or NoduleIId_MtrunA17Chr7g0276401 or NoduleIId_MtrunA17Chr7R0333240 | -
RXN-1125 | NoduleIId_PROTON + NoduleIId_NADPH + NoduleIId_SINAPALDEHYDE => NoduleIId_NADP + NoduleIId_SINAPYL-ALCOHOL | C | - | - | -
RXN-1144 | NoduleIId_PROTON + NoduleIId_NADPH + NoduleIId_OXYGEN-MOLECULE + NoduleIId_CONIFERYL-ALCOHOL => NoduleIId_WATER + NoduleIId_NADP + NoduleIId_5-HYDROXY-CONIFERYL-ALCOHOL | C | - | - | -
RXN2GG-5293 | NoduleIId_S-ADENOSYLMETHIONINE + NoduleIId_5-HYDROXY-CONIFERYL-ALCOHOL => NoduleIId_PROTON + NoduleIId_ADENOSYL-HOMO-CYS + NoduleIId_SINAPYL-ALCOHOL | C | - | - | -
RXN-11654 | NoduleIId_PROTON + NoduleIId_NADPH + NoduleIId_CONIFERYL-ALDEHYDE => NoduleIId_NADP + NoduleIId_CONIFERYL-ALCOHOL | C | - | - | -
5-O-(4-coumaroyl)-D-quinate 3′-monooxygenase | NoduleIIp_PROTON + NoduleIIp_NADPH + NoduleIIp_OXYGEN-MOLECULE + NoduleIIp_4-COUMAROYLQUINATE => NoduleIIp_WATER + NoduleIIp_NADP + NoduleIIp_CAFFEOYLQUINATE | C | - | - | -
RXN-2622 | NoduleIIp_CO-A + NoduleIIp_CAFFEOYLQUINATE => NoduleIIp_CAFFEOYL-COA + NoduleIIp_QUINATE | C | - | NoduleIIp_MtrunA17Chr7g0235531 or NoduleIIp_MtrunA17Chr1g0163441 or NoduleIIp_MtrunA17Chr8g0361771 or NoduleIIp_MtrunA17Chr2g0334001 or NoduleIIp_MtrunA17Chr4g0001861 or NoduleIIp_MtrunA17Chr4g0001811 or NoduleIIp_MtrunA17Chr3g0141851 | -
RXN-2601 | NoduleIIp_P-COUMAROYL-COA + NoduleIIp_QUINATE => NoduleIIp_CO-A + NoduleIIp_4-COUMAROYLQUINATE | C | - | NoduleIIp_MtrunA17Chr7g0235531 or NoduleIIp_MtrunA17Chr1g0163441 or NoduleIIp_MtrunA17Chr8g0361771 or NoduleIIp_MtrunA17Chr8g0376891 or NoduleIIp_MtrunA17Chr3g0095731 or NoduleIIp_MtrunA17Chr2g0334001 or NoduleIIp_MtrunA17Chr8g0371821 or NoduleIIp_MtrunA17Chr8g0376901 or NoduleIIp_MtrunA17Chr4g0001861 or NoduleIIp_MtrunA17Chr4g0001811 or NoduleIIp_MtrunA17Chr3g0141851 | -
4-coumarate—CoA ligase | NoduleIIp_ATP + NoduleIIp_CO-A + NoduleIIp_COUMARATE => NoduleIIp_AMP + NoduleIIp_PPI + NoduleIIp_P-COUMAROYL-COA | C | - | NoduleIIp_MtrunA17Chr1g0180551 or NoduleIIp_MtrunA17Chr1g0180541 or NoduleIIp_MtrunA17Chr2g0334131 or NoduleIIp_MtrunA17Chr5g0409771 or NoduleIIp_MtrunA17Chr4g0072561 or NoduleIIp_MtrunA17Chr5g0409791 or NoduleIIp_MtrunA17Chr2g0327341 or NoduleIIp_MtrunA17Chr5g0395431 or NoduleIIp_MtrunA17Chr4g0000461 or NoduleIIp_MtrunA17Chr4g0028451 or NoduleIIp_MtrunA17Chr4g0039791 or NoduleIIp_MtrunA17Chr1g0186071 or NoduleIIp_MtrunA17Chr3g0121951 or NoduleIIp_MtrunA17Chr1g0157401 or NoduleIIp_MtrunA17Chr3g0102411 | -
RXN-1101 | NoduleIIp_PROTON + NoduleIIp_NADPH + NoduleIIp_P-COUMAROYL-COA => NoduleIIp_NADP + NoduleIIp_CO-A + NoduleIIp_COUMARALDEHYDE | C | - | NoduleIIp_MtrunA17Chr6g0450211 | -
RXN-2621 | NoduleIIp_CO-A + NoduleIIp_CAFFEOYLSHIKIMATE => NoduleIIp_SHIKIMATE + NoduleIIp_CAFFEOYL-COA | C | - | NoduleIIp_MtrunA17Chr7g0235531 or NoduleIIp_MtrunA17Chr1g0163441 or NoduleIIp_MtrunA17Chr8g0361771 or NoduleIIp_MtrunA17Chr2g0334001 or NoduleIIp_MtrunA17Chr4g0001861 or NoduleIIp_MtrunA17Chr4g0001811 or NoduleIIp_MtrunA17Chr3g0141851 | -
RXN-1102 | NoduleIIp_PROTON + NoduleIIp_NADPH + NoduleIIp_COUMARALDEHYDE => NoduleIIp_NADP + NoduleIIp_COUMARYL-ALCOHOL | C | - | NoduleIIp_MtrunA17Chr4g0064291 | -
RXN-1106 | NoduleIIp_PROTON + NoduleIIp_NADPH + NoduleIIp_FERULOYL-COA => NoduleIIp_NADP + NoduleIIp_CO-A + NoduleIIp_CONIFERYL-ALDEHYDE | C | - | NoduleIIp_MtrunA17Chr4g0001321 or NoduleIIp_MtrunA17Chr6g0450211 or NoduleIIp_MtrunA17Chr2g0333781 | -
RXN-1142 | NoduleIIp_PROTON + NoduleIIp_NADPH + NoduleIIp_OXYGEN-MOLECULE + NoduleIIp_CONIFERYL-ALDEHYDE => NoduleIIp_WATER + NoduleIIp_NADP + NoduleIIp_5-HYDROXY-CONIFERALDEHYDE | C | - | - | -
RXN-1143 | NoduleIIp_S-ADENOSYLMETHIONINE + NoduleIIp_5-HYDROXY-CONIFERALDEHYDE => NoduleIIp_PROTON + NoduleIIp_ADENOSYL-HOMO-CYS + NoduleIIp_SINAPALDEHYDE | C | - | NoduleIIp_MtrunA17Chr3g0128011 or NoduleIIp_MtrunA17Chr7g0223241 or NoduleIIp_MtrunA17Chr7g0276411 or NoduleIIp_MtrunA17Chr7g0218271 or NoduleIIp_MtrunA17Chr6g0482291 or NoduleIIp_MtrunA17Chr7g0276401 or NoduleIIp_MtrunA17Chr7R0333240 | -
RXN-1125 | NoduleIIp_PROTON + NoduleIIp_NADPH + NoduleIIp_SINAPALDEHYDE => NoduleIIp_NADP + NoduleIIp_SINAPYL-ALCOHOL | C | - | - | -
RXN-1144 | NoduleIIp_PROTON + NoduleIIp_NADPH + NoduleIIp_OXYGEN-MOLECULE + NoduleIIp_CONIFERYL-ALCOHOL => NoduleIIp_WATER + NoduleIIp_NADP + NoduleIIp_5-HYDROXY-CONIFERYL-ALCOHOL | C | - | - | -
RXN2GG-5293 | NoduleIIp_S-ADENOSYLMETHIONINE + NoduleIIp_5-HYDROXY-CONIFERYL-ALCOHOL => NoduleIIp_PROTON + NoduleIIp_ADENOSYL-HOMO-CYS + NoduleIIp_SINAPYL-ALCOHOL | C | - | - | -
RXN-11654 | NoduleIIp_PROTON + NoduleIIp_NADPH + NoduleIIp_CONIFERYL-ALDEHYDE => NoduleIIp_NADP + NoduleIIp_CONIFERYL-ALCOHOL | C | - | - | -
5-O-(4-coumaroyl)-D-quinate 3′-monooxygenase | NoduleIZ_PROTON + NoduleIZ_NADPH + NoduleIZ_OXYGEN-MOLECULE + NoduleIZ_4-COUMAROYLQUINATE => NoduleIZ_WATER + NoduleIZ_NADP + NoduleIZ_CAFFEOYLQUINATE | C | - | - | -
RXN-2622 | NoduleIZ_CO-A + NoduleIZ_CAFFEOYLQUINATE => NoduleIZ_CAFFEOYL-COA + NoduleIZ_QUINATE | C | - | NoduleIZ_MtrunA17Chr7g0235531 or NoduleIZ_MtrunA17Chr1g0163441 or NoduleIZ_MtrunA17Chr8g0361771 or NoduleIZ_MtrunA17Chr2g0334001 or NoduleIZ_MtrunA17Chr4g0001861 or NoduleIZ_MtrunA17Chr4g0001811 or NoduleIZ_MtrunA17Chr3g0141851 | -
RXN-2601 | NoduleIZ_P-COUMAROYL-COA + NoduleIZ_QUINATE => NoduleIZ_CO-A + NoduleIZ_4-COUMAROYLQUINATE | C | - | NoduleIZ_MtrunA17Chr7g0235531 or NoduleIZ_MtrunA17Chr1g0163441 or NoduleIZ_MtrunA17Chr8g0361771 or NoduleIZ_MtrunA17Chr8g0376891 or NoduleIZ_MtrunA17Chr3g0095731 or NoduleIZ_MtrunA17Chr2g0334001 or NoduleIZ_MtrunA17Chr8g0371821 or NoduleIZ_MtrunA17Chr8g0376901 or NoduleIZ_MtrunA17Chr4g0001861 or NoduleIZ_MtrunA17Chr4g0001811 or NoduleIZ_MtrunA17Chr3g0141851 | -
4-coumarate—CoA ligase | NoduleIZ_ATP + NoduleIZ_CO-A + NoduleIZ_COUMARATE => NoduleIZ_AMP + NoduleIZ_PPI + NoduleIZ_P-COUMAROYL-COA | C | - | NoduleIZ_MtrunA17Chr1g0180551 or NoduleIZ_MtrunA17Chr1g0180541 or NoduleIZ_MtrunA17Chr2g0334131 or NoduleIZ_MtrunA17Chr5g0409771 or NoduleIZ_MtrunA17Chr4g0072561 or NoduleIZ_MtrunA17Chr5g0409791 or NoduleIZ_MtrunA17Chr2g0327341 or NoduleIZ_MtrunA17Chr5g0395431 or NoduleIZ_MtrunA17Chr4g0000461 or NoduleIZ_MtrunA17Chr4g0028451 or NoduleIZ_MtrunA17Chr4g0039791 or NoduleIZ_MtrunA17Chr1g0186071 or NoduleIZ_MtrunA17Chr3g0121951 or NoduleIZ_MtrunA17Chr1g0157401 or NoduleIZ_MtrunA17Chr3g0102411 | -
RXN-1101 | NoduleIZ_PROTON + NoduleIZ_NADPH + NoduleIZ_P-COUMAROYL-COA => NoduleIZ_NADP + NoduleIZ_CO-A + NoduleIZ_COUMARALDEHYDE | C | - | NoduleIZ_MtrunA17Chr6g0450211 | -
RXN-2621 | NoduleIZ_CO-A + NoduleIZ_CAFFEOYLSHIKIMATE => NoduleIZ_SHIKIMATE + NoduleIZ_CAFFEOYL-COA | C | - | NoduleIZ_MtrunA17Chr7g0235531 or NoduleIZ_MtrunA17Chr1g0163441 or NoduleIZ_MtrunA17Chr8g0361771 or NoduleIZ_MtrunA17Chr2g0334001 or NoduleIZ_MtrunA17Chr4g0001861 or NoduleIZ_MtrunA17Chr4g0001811 or NoduleIZ_MtrunA17Chr3g0141851 | -
RXN-1102 | NoduleIZ_PROTON + NoduleIZ_NADPH + NoduleIZ_COUMARALDEHYDE => NoduleIZ_NADP + NoduleIZ_COUMARYL-ALCOHOL | C | - | NoduleIZ_MtrunA17Chr4g0064291 | -
RXN-1106 | NoduleIZ_PROTON + NoduleIZ_NADPH + NoduleIZ_FERULOYL-COA => NoduleIZ_NADP + NoduleIZ_CO-A + NoduleIZ_CONIFERYL-ALDEHYDE | C | - | NoduleIZ_MtrunA17Chr4g0001321 or NoduleIZ_MtrunA17Chr6g0450211 or NoduleIZ_MtrunA17Chr2g0333781 | -
RXN-1142 | NoduleIZ_PROTON + NoduleIZ_NADPH + NoduleIZ_OXYGEN-MOLECULE + NoduleIZ_CONIFERYL-ALDEHYDE => NoduleIZ_WATER + NoduleIZ_NADP + NoduleIZ_5-HYDROXY-CONIFERALDEHYDE | C | - | - | -
RXN-1143 | NoduleIZ_S-ADENOSYLMETHIONINE + NoduleIZ_5-HYDROXY-CONIFERALDEHYDE => NoduleIZ_PROTON + NoduleIZ_ADENOSYL-HOMO-CYS + NoduleIZ_SINAPALDEHYDE | C | - | NoduleIZ_MtrunA17Chr3g0128011 or NoduleIZ_MtrunA17Chr7g0223241 or NoduleIZ_MtrunA17Chr7g0276411 or NoduleIZ_MtrunA17Chr7g0218271 or NoduleIZ_MtrunA17Chr6g0482291 or NoduleIZ_MtrunA17Chr7g0276401 or NoduleIZ_MtrunA17Chr7R0333240 | -
RXN-1125 | NoduleIZ_PROTON + NoduleIZ_NADPH + NoduleIZ_SINAPALDEHYDE => NoduleIZ_NADP + NoduleIZ_SINAPYL-ALCOHOL | C | - | - | -
RXN-1144 | NoduleIZ_PROTON + NoduleIZ_NADPH + NoduleIZ_OXYGEN-MOLECULE + NoduleIZ_CONIFERYL-ALCOHOL => NoduleIZ_WATER + NoduleIZ_NADP + NoduleIZ_5-HYDROXY-CONIFERYL-ALCOHOL | C | - | - | -
RXN2GG-5293 | NoduleIZ_S-ADENOSYLMETHIONINE + NoduleIZ_5-HYDROXY-CONIFERYL-ALCOHOL => NoduleIZ_PROTON + NoduleIZ_ADENOSYL-HOMO-CYS + NoduleIZ_SINAPYL-ALCOHOL | C | - | - | -
RXN-11654 | NoduleIZ_PROTON + NoduleIZ_NADPH + NoduleIZ_CONIFERYL-ALDEHYDE => NoduleIZ_NADP + NoduleIZ_CONIFERYL-ALCOHOL | C | - | - | -
5-O-(4-coumaroyl)-D-quinate 3′-monooxygenase | NoduleIII_PROTON + NoduleIII_NADPH + NoduleIII_OXYGEN-MOLECULE + NoduleIII_4-COUMAROYLQUINATE => NoduleIII_WATER + NoduleIII_NADP + NoduleIII_CAFFEOYLQUINATE | C | - | - | -
RXN-2622 | NoduleIII_CO-A + NoduleIII_CAFFEOYLQUINATE => NoduleIII_CAFFEOYL-COA + NoduleIII_QUINATE | C | - | NoduleIII_MtrunA17Chr7g0235531 or NoduleIII_MtrunA17Chr1g0163441 or NoduleIII_MtrunA17Chr8g0361771 or NoduleIII_MtrunA17Chr2g0334001 or NoduleIII_MtrunA17Chr4g0001861 or NoduleIII_MtrunA17Chr4g0001811 or NoduleIII_MtrunA17Chr3g0141851 | -
RXN-2601 | NoduleIII_P-COUMAROYL-COA + NoduleIII_QUINATE => NoduleIII_CO-A + NoduleIII_4-COUMAROYLQUINATE | C | - | NoduleIII_MtrunA17Chr7g0235531 or NoduleIII_MtrunA17Chr1g0163441 or NoduleIII_MtrunA17Chr8g0361771 or NoduleIII_MtrunA17Chr8g0376891 or NoduleIII_MtrunA17Chr3g0095731 or NoduleIII_MtrunA17Chr2g0334001 or NoduleIII_MtrunA17Chr8g0371821 or NoduleIII_MtrunA17Chr8g0376901 or NoduleIII_MtrunA17Chr4g0001861 or NoduleIII_MtrunA17Chr4g0001811 or NoduleIII_MtrunA17Chr3g0141851 | -
4-coumarate—CoA ligase | NoduleIII_ATP + NoduleIII_CO-A + NoduleIII_COUMARATE => NoduleIII_AMP + NoduleIII_PPI + NoduleIII_P-COUMAROYL-COA | C | - | NoduleIII_MtrunA17Chr1g0180551 or NoduleIII_MtrunA17Chr1g0180541 or NoduleIII_MtrunA17Chr2g0334131 or NoduleIII_MtrunA17Chr5g0409771 or NoduleIII_MtrunA17Chr4g0072561 or NoduleIII_MtrunA17Chr5g0409791 or NoduleIII_MtrunA17Chr2g0327341 or NoduleIII_MtrunA17Chr5g0395431 or NoduleIII_MtrunA17Chr4g0000461 or NoduleIII_MtrunA17Chr4g0028451 or NoduleIII_MtrunA17Chr4g0039791 or NoduleIII_MtrunA17Chr1g0186071 or NoduleIII_MtrunA17Chr3g0121951 or NoduleIII_MtrunA17Chr1g0157401 or NoduleIII_MtrunA17Chr3g0102411 | -
RXN-1101 | NoduleIII_PROTON + NoduleIII_NADPH + NoduleIII_P-COUMAROYL-COA => NoduleIII_NADP + NoduleIII_CO-A + NoduleIII_COUMARALDEHYDE | C | - | NoduleIII_MtrunA17Chr6g0450211 | -
RXN-2621 | NoduleIII_CO-A + NoduleIII_CAFFEOYLSHIKIMATE => NoduleIII_SHIKIMATE + NoduleIII_CAFFEOYL-COA | C | - | NoduleIII_MtrunA17Chr7g0235531 or NoduleIII_MtrunA17Chr1g0163441 or NoduleIII_MtrunA17Chr8g0361771 or NoduleIII_MtrunA17Chr2g0334001 or NoduleIII_MtrunA17Chr4g0001861 or NoduleIII_MtrunA17Chr4g0001811 or NoduleIII_MtrunA17Chr3g0141851 | -
RXN-1102 | NoduleIII_PROTON + NoduleIII_NADPH + NoduleIII_COUMARALDEHYDE => NoduleIII_NADP + NoduleIII_COUMARYL-ALCOHOL | C | - | NoduleIII_MtrunA17Chr4g0064291 | -
RXN-1106 | NoduleIII_PROTON + NoduleIII_NADPH + NoduleIII_FERULOYL-COA => NoduleIII_NADP + NoduleIII_CO-A + NoduleIII_CONIFERYL-ALDEHYDE | C | - | NoduleIII_MtrunA17Chr4g0001321 or NoduleIII_MtrunA17Chr6g0450211 or NoduleIII_MtrunA17Chr2g0333781 | -
RXN-1142 | NoduleIII_PROTON + NoduleIII_NADPH + NoduleIII_OXYGEN-MOLECULE + NoduleIII_CONIFERYL-ALDEHYDE => NoduleIII_WATER + NoduleIII_NADP + NoduleIII_5-HYDROXY-CONIFERALDEHYDE | C | - | - | -
RXN-1143 | NoduleIII_S-ADENOSYLMETHIONINE + NoduleIII_5-HYDROXY-CONIFERALDEHYDE => NoduleIII_PROTON + NoduleIII_ADENOSYL-HOMO-CYS + NoduleIII_SINAPALDEHYDE | C | - | NoduleIII_MtrunA17Chr3g0128011 or NoduleIII_MtrunA17Chr7g0223241 or NoduleIII_MtrunA17Chr7g0276411 or NoduleIII_MtrunA17Chr7g0218271 or NoduleIII_MtrunA17Chr6g0482291 or NoduleIII_MtrunA17Chr7g0276401 or NoduleIII_MtrunA17Chr7R0333240 | -
RXN-1125 | NoduleIII_PROTON + NoduleIII_NADPH + NoduleIII_SINAPALDEHYDE => NoduleIII_NADP + NoduleIII_SINAPYL-ALCOHOL | C | - | - | -
RXN-1144 | NoduleIII_PROTON + NoduleIII_NADPH + NoduleIII_OXYGEN-MOLECULE + NoduleIII_CONIFERYL-ALCOHOL => NoduleIII_WATER + NoduleIII_NADP + NoduleIII_5-HYDROXY-CONIFERYL-ALCOHOL | C | - | - | -
RXN2GG-5293 | NoduleIII_S-ADENOSYLMETHIONINE + NoduleIII_5-HYDROXY-CONIFERYL-ALCOHOL => NoduleIII_PROTON + NoduleIII_ADENOSYL-HOMO-CYS + NoduleIII_SINAPYL-ALCOHOL | C | - | - | -
RXN-11654 | NoduleIII_PROTON + NoduleIII_NADPH + NoduleIII_CONIFERYL-ALDEHYDE => NoduleIII_NADP + NoduleIII_CONIFERYL-ALCOHOL | C | - | - | -